One subsystem of KBase model GCF_000183135.1, a genome-scale metabolic model of Paludibacter propionicigenes WB4: 14 reactions and 17 genes.
The model file names no subsystems; reactions are grouped by the subsystem or pathway that their identifiers have in BiGG, VMH, KEGG or MetaCyc, so a group may be only a fragment of its pathway.

1. ATP:oxaloacetate carboxy-lyase (transphosphorylating;phosphoenolpyruvate-forming), EC 4.1.1.49
   ATP + Oxaloacetate => ADP + CO2 + Phosphoenolpyruvate  (cytosol)
   Genes: PALPR_RS10570

2. ATP:pyruvate 2-O-phosphotransferase, EC 2.7.1.40
   ATP + Pyruvate <=> ADP + Phosphoenolpyruvate + H+  (cytosol)
   Genes: PALPR_RS11210

3. 2-phospho-D-glycerate hydro-lyase (phosphoenolpyruvate-forming), EC 4.2.1.11
   2-Phospho-D-glycerate <=> H2O + Phosphoenolpyruvate  (cytosol)
   Genes: PALPR_RS05200

4. D-Glyceraldehyde-3-phosphate:NAD+ oxidoreductase(phosphorylating), EC 1.2.1.12, 1.2.1.59
   NAD + Phosphate + Glyceraldehyde3-phosphate <=> NADH + H+ + 1,3-Bisphospho-D-glycerate  (cytosol)
   Genes: PALPR_RS06890

5. ATP:3-phospho-D-glycerate 1-phosphotransferase, EC 2.7.2.3
   ATP + 3-Phosphoglycerate <=> ADP + 1,3-Bisphospho-D-glycerate  (cytosol)
   Genes: PALPR_RS13035

6. D-glyceraldehyde-3-phosphate aldose-ketose-isomerase, EC 5.3.1.1
   Glyceraldehyde3-phosphate <=> Glycerone-phosphate  (cytosol)
   Genes: PALPR_RS06310 and PALPR_RS06305

7. 2-Phospho-D-glycerate 2,3-phosphomutase, EC 5.4.2.1, 5.4.2.11, 5.4.2.12
   2-Phospho-D-glycerate <=> 3-Phosphoglycerate  (cytosol)
   Genes: PALPR_RS08735

8. Ethanol:NAD+ oxidoreductase, EC 1.1.1.1, 1.1.1.71
   NAD + Ethanol <=> NADH + H+ + Acetaldehyde  (cytosol)
   Genes: PALPR_RS03960

9. pyruvate:thiamin diphosphate acetaldehydetransferase (decarboxylating), EC 1.2.4.1, 2.2.1.6, 4.1.1.1
   Pyruvate + TPP + H+ => CO2 + 2-Hydroxyethyl-ThPP  (cytosol)
   Genes: PALPR_RS00690 and PALPR_RS00685

10. alpha-D-Glucose 1-phosphate 1,6-phosphomutase, EC 5.4.2.2, 5.4.2.5
   Glucose-1-phosphate <=> D-glucose-6-phosphate  (cytosol)
   Genes: PALPR_RS04220

11. alpha-D-Glucose 6-phosphate ketol-isomerase, EC 5.1.3.15, 5.3.1.9
   D-glucose-6-phosphate <=> beta-D-Glucose 6-phosphate  (cytosol)
   Genes: PALPR_RS15150

12. beta-D-Glucose 6-phosphate ketol-isomerase, EC 5.3.1.9
   beta-D-Glucose 6-phosphate <=> D-fructose-6-phosphate  (cytosol)
   Genes: PALPR_RS15150

13. ATP:beta-D-glucose 6-phosphotransferase, EC 2.7.1.1, 2.7.1.2
   ATP + beta-D-Glucose <=> ADP + H+ + beta-D-Glucose 6-phosphate  (cytosol)
   Genes: PALPR_RS00900

14. D-glucose 1-epimerase, EC 5.1.3.3
   D-Glucose <=> beta-D-Glucose  (cytosol)
   Genes: PALPR_RS03690 and PALPR_RS10690 and PALPR_RS13825

Genes: PALPR_RS10570, PALPR_RS11210, PALPR_RS06890, PALPR_RS15150, PALPR_RS06310, PALPR_RS06305, PALPR_RS00900, PALPR_RS13035, PALPR_RS08735, PALPR_RS03960, PALPR_RS00690, PALPR_RS00685, PALPR_RS05200, PALPR_RS04220, PALPR_RS03690, PALPR_RS10690, PALPR_RS13825

Subsystem: Glycolysis / Gluconeogenesis